Phenylalanine, tyrosine and tryptophan biosynthesis - Pseudomonas sp. JY-Q
KEGG pathway psjy00400
Organism: Pseudomonas sp. JY-Q (Prokaryotes > Bacteria > other Gammaproteobacteria > Pseudomonas)
Derived from the reference map by orthology, which does not show that the pathway is active here.
Class: Metabolism > Amino acid metabolism

Shikimate pathway, phosphoenolpyruvate + erythrose-4P => chorismate (module M00022, complete in this genome)
Step 1: Phosphoenolpyruvate + D-Erythrose 4-phosphate => 2-Dehydro-3-deoxy-D-arabino-heptonate 7-phosphate. Phosphoenolpyruvate + D-Erythrose 4-phosphate + H2O <=> 2-Dehydro-3-deoxy-D-arabino-heptonate 7-phosphate + Orthophosphate (R01826, EC 2.5.1.54). Catalysed by 3-deoxy-7-phosphoheptulonate synthase: AA098_07975, AA098_09985, AA098_13205.
Step 2: 2-Dehydro-3-deoxy-D-arabino-heptonate 7-phosphate => 3-Dehydroquinate. 2-Dehydro-3-deoxy-D-arabino-heptonate 7-phosphate <=> 3-Dehydroquinate + Orthophosphate (R03083, EC 4.2.3.4). Catalysed by 3-dehydroquinate synthase: AA098_01590.
Step 3: 3-Dehydroquinate <=> 3-Dehydroshikimate. 3-Dehydroquinate <=> 3-Dehydroshikimate + H2O (R03084, EC 4.2.1.10). Catalysed by 3-dehydroquinate dehydratase II: AA098_24610, AA098_10810, AA098_13050.
Step 4: 3-Dehydroshikimate <=> Shikimate. Shikimate + NADP+ <=> 3-Dehydroshikimate + NADPH + H+ (R02413, EC 1.1.1.25). Catalysed by shikimate dehydrogenase: aroE (AA098_27310), aroE (AA098_13045).
Step 5: Shikimate => Shikimate 3-phosphate. ATP + Shikimate <=> ADP + Shikimate 3-phosphate (R02412, EC 2.7.1.71). Catalysed by shikimate kinase: AA098_01585.
Step 6: Shikimate 3-phosphate <=> 5-O-(1-Carboxyvinyl)-3-phosphoshikimate. Phosphoenolpyruvate + Shikimate 3-phosphate <=> Orthophosphate + 5-O-(1-Carboxyvinyl)-3-phosphoshikimate (R03460, EC 2.5.1.19). Catalysed by cyclohexadieny/prephenate dehydrogenase / 3-phosphoshikimate 1-carboxyvinyltransferase: AA098_07495.
Step 7: 5-O-(1-Carboxyvinyl)-3-phosphoshikimate => Chorismate. 5-O-(1-Carboxyvinyl)-3-phosphoshikimate <=> Chorismate + Orthophosphate (R01714, EC 4.2.3.5). Catalysed by chorismate synthase: AA098_07800.

Tryptophan biosynthesis, chorismate => tryptophan (module M00023, complete in this genome)
Step 1: Chorismate => Anthranilate. Chorismate + Ammonia <=> Anthranilate + Pyruvate + H2O (R00985, EC 4.1.3.27). Catalysed by anthranilate synthase component I: AA098_25500; anthranilate synthase component II: AA098_25390. Alternatively: Chorismate + L-Glutamine <=> Anthranilate + Pyruvate + L-Glutamate (R00986, EC 4.1.3.27). Catalysed by anthranilate synthase component I: AA098_25500; anthranilate synthase component II: AA098_25390.
Step 2: Anthranilate <=> N-(5-Phospho-D-ribosyl)anthranilate. N-(5-Phospho-D-ribosyl)anthranilate + Diphosphate <=> Anthranilate + 5-Phospho-alpha-D-ribose 1-diphosphate (R01073, EC 2.4.2.18). Catalysed by anthranilate phosphoribosyltransferase: trpD (AA098_25385).
Step 3: N-(5-Phospho-D-ribosyl)anthranilate <=> 1-(2-Carboxyphenylamino)-1-deoxy-D-ribulose 5-phosphate (R03509, EC 5.3.1.24). Catalysed by phosphoribosylanthranilate isomerase: AA098_08490.
Step 4: 1-(2-Carboxyphenylamino)-1-deoxy-D-ribulose 5-phosphate <=> Indoleglycerol phosphate. 1-(2-Carboxyphenylamino)-1-deoxy-D-ribulose 5-phosphate <=> Indoleglycerol phosphate + CO2 + H2O (R03508, EC 4.1.1.48). Catalysed by indole-3-glycerol phosphate synthase: trpC (AA098_25380).
Step 5: Indoleglycerol phosphate <=> L-Tryptophan. L-Serine + Indoleglycerol phosphate <=> L-Tryptophan + D-Glyceraldehyde 3-phosphate + H2O (R02722, EC 4.2.1.20). Catalysed by tryptophan synthase alpha chain: trpA (AA098_27275); tryptophan synthase beta chain: AA098_27270.

Phenylalanine biosynthesis, chorismate => phenylpyruvate => phenylalanine (module M00024, complete in this genome)
Step 1: Chorismate <=> Prephenate (R01715, EC 5.4.99.5). Catalysed by chorismate mutase / prephenate dehydratase: AA098_07490.
Step 2: Prephenate => Phenylpyruvate. Prephenate <=> Phenylpyruvate + H2O + CO2 (R01373, EC 4.2.1.51). Catalysed by chorismate mutase / prephenate dehydratase: AA098_07490.
Step 3: Phenylpyruvate <=> L-Phenylalanine. L-Phenylalanine + 2-Oxoglutarate <=> Phenylpyruvate + L-Glutamate (R00694, EC 2.6.1.1, 2.6.1.57, 2.6.1.9). Catalysed by aspartate aminotransferase: AA098_18635, AA098_14945; histidinol-phosphate aminotransferase: AA098_22585; aromatic-amino-acid transaminase: AA098_08355, AA098_11795.

Tyrosine biosynthesis, chorismate => arogenate => tyrosine (module M00040, complete in this genome)
Step 1: Chorismate <=> Prephenate. Reaction R01715 (AA098_07490), as in step 1 of module M00024.
Step 2: Prephenate => L-Arogenate. Oxaloacetate + L-Arogenate <=> L-Aspartate + Prephenate (R01731, EC 2.6.1.57). Catalysed by aromatic-amino-acid transaminase: AA098_08355, AA098_11795.
Step 3: L-Arogenate => L-Tyrosine. L-Arogenate + NAD+ <=> L-Tyrosine + CO2 + NADH + H+ (R00732, EC 1.3.1.43). Catalysed by cyclohexadieny/prephenate dehydrogenase / 3-phosphoshikimate 1-carboxyvinyltransferase: AA098_07495.

Tyrosine biosynthesis, chorismate => HPP => tyrosine (module M00025, partly present)
Step 1: Chorismate <=> Prephenate. Reaction R01715 (AA098_07490), as in step 1 of module M00024.
Step 2: Prephenate <=> 3-(4-Hydroxyphenyl)pyruvate. Prephenate + NAD+ <=> 3-(4-Hydroxyphenyl)pyruvate + CO2 + NADH + H+ (R01728, EC 1.3.1.12). Catalysed by cyclohexadieny/prephenate dehydrogenase / 3-phosphoshikimate 1-carboxyvinyltransferase: AA098_07495.
Step 3: 3-(4-Hydroxyphenyl)pyruvate <=> L-Tyrosine. L-Tyrosine + 2-Oxoglutarate <=> 3-(4-Hydroxyphenyl)pyruvate + L-Glutamate (R00734, EC 2.6.1.1, 2.6.1.57, 2.6.1.9). Catalysed by aspartate aminotransferase: AA098_18635, AA098_14945; histidinol-phosphate aminotransferase: AA098_22585; aromatic-amino-acid transaminase: AA098_08355, AA098_11795.

Further reactions
L-Arogenate => L-Phenylalanine. L-Arogenate <=> L-Phenylalanine + H2O + CO2 (R00691, EC 4.2.1.51). Catalysed by chorismate mutase / prephenate dehydratase: AA098_07490.
3-Dehydroshikimate => 3,4-Dihydroxybenzoate. 3-Dehydroshikimate <=> 3,4-Dihydroxybenzoate + H2O (R01627, EC 4.2.1.118). Catalysed by 3-dehydroshikimate dehydratase: AA098_11440.
Shikimate <=> 3-Dehydroshikimate. Shikimate + PQQ <=> 3-Dehydroshikimate + PQQH2 (R02415, EC 1.1.5.8). Catalysed by quinate dehydrogenase (quinone): AA098_11910.
Shikimate <=> 3-Dehydroshikimate. Shikimate + NAD+ <=> 3-Dehydroshikimate + NADH + H+ (R06847, EC 1.1.1.24). Catalysed by quinate/shikimate dehydrogenase (NAD+): AA098_10805.
Indoleglycerol phosphate <=> Indole. Indoleglycerol phosphate <=> Indole + D-Glyceraldehyde 3-phosphate (R02340, EC 4.2.1.20). Catalysed by tryptophan synthase alpha chain: trpA; tryptophan synthase beta chain: AA098_27270.
Indole => L-Tryptophan. L-Serine + Indole <=> L-Tryptophan + H2O (R00674, EC 4.2.1.20). Catalysed by tryptophan synthase alpha chain: trpA; tryptophan synthase beta chain: AA098_27270.
L-Phenylalanine => L-Tyrosine. Tetrahydrobiopterin + L-Phenylalanine + Oxygen <=> Dihydrobiopterin + L-Tyrosine + H2O (R01795, EC 1.14.16.1). Catalysed by phenylalanine-4-hydroxylase: phhA (AA098_20245).
Quinate <=> 3-Dehydroquinate. Quinate + NAD+ <=> 3-Dehydroquinate + NADH + H+ (R01872, EC 1.1.1.24). Catalysed by quinate/shikimate dehydrogenase (NAD+): AA098_10805.
Quinate <=> 3-Dehydroquinate. Quinate + PQQ <=> PQQH2 + 3-Dehydroquinate (R01873, EC 1.1.5.8). Catalysed by quinate dehydrogenase (quinone): AA098_11910.

Modules complete in this genome
Shikimate pathway, phosphoenolpyruvate + erythrose-4P => chorismate (M00022)
Tryptophan biosynthesis, chorismate => tryptophan (M00023)
Phenylalanine biosynthesis, chorismate => phenylpyruvate => phenylalanine (M00024)
Tyrosine biosynthesis, chorismate => arogenate => tyrosine (M00040)
